One subsystem of MAGs_co_8030 (ParkinsonLab/ChickenGIT_modeling), a genome-scale metabolic model of an organism or community that the file does not name: 15 reactions and 15 genes.

reaction | equation | compartment | EC | gene rule | PMID
L-Alanine:tRNA(Ala) ligase (AMP-forming) | ATP + L-Alanine + tRNA(Ala) ⇌ H+ + PPi + AMP + L-Alanyl-tRNA | cytosol | 6.1.1.7 | MAGs_co_8030_fna5_33526_36063 | -
L-Arginine:tRNA(Arg) ligase (AMP-forming) | ATP + L-Arginine + tRNA(Arg) ⇌ H+ + PPi + AMP + L-Arginyl-tRNA | cytosol | 6.1.1.19 | MAGs_co_8030_fna2_32314_30665 | -
L-Asparagine:tRNA(Asn) ligase (AMP-forming) | ATP + tRNA(Asn) + L-Asparagine ⇌ H+ + PPi + AMP + Asn-tRNA(Asn) | cytosol | 6.1.1.22 | MAGs_co_8030_fna2_37333_36083 | -
L-Cysteine:tRNA(Cys) ligase (AMP-forming) | ATP + L-Cysteine + tRNA(Cys) ⇌ H+ + PPi + AMP + L-Cysteinyl-tRNA(Cys) | cytosol | 6.1.1.16 | MAGs_co_8030_fna57_7453_6092 | -
L-Glutamine:tRNA(Gln) ligase (AMP-forming) | ATP + L-Glutamine + tRNA(Gln) ⇌ H+ + PPi + AMP + Gln-tRNA(Gln) | cytosol | 6.1.1.18 | MAGs_co_8030_fna11_14760_16136 | -
Glycine:tRNA(Gly) ligase (AMP-forming) | ATP + Glycine + tRNA(Gly) → H+ + PPi + AMP + Glycyl-tRNA(Gly) | cytosol | 6.1.1.14 | MAGs_co_8030_fna7_34258_32567 | -
L-Histidine:tRNA(His) ligase (AMP-forming) | ATP + L-Histidine + tRNA(His) ⇌ H+ + PPi + AMP + L-Histidyl-tRNA(His) | cytosol | 6.1.1.21 | MAGs_co_8030_fna9_21809_20532 | -
L-Isoleucine:tRNA(Ile) ligase (AMP-forming) | ATP + L-Isoleucine + tRNA(Ile) → H+ + PPi + AMP + L-Isoleucyl-tRNA(Ile) | cytosol | 6.1.1.5 | MAGs_co_8030_fna3_49879_46766 or MAGs_co_8030_fna58_9253_6824 | -
L-Leucine:tRNA(Leu) ligase (AMP-forming) | ATP + L-Leucine + tRNA(Leu) ⇌ H+ + PPi + AMP + L-Leucyl-tRNA | cytosol | 6.1.1.4 | MAGs_co_8030_fna58_9256_6848 | -
L-Methionine:tRNAMet ligase (AMP-forming) | ATP + L-Methionine + tRNA(Met) ⇌ H+ + PPi + AMP + L-Methionyl-tRNA | cytosol | 6.1.1.10 | MAGs_co_8030_fna39_3874_2291 | -
L-Proline:tRNA(Pro) ligase (AMP-forming) | ATP + L-Proline + tRNA(Pro) ⇌ 2 H+ + PPi + AMP + L-Prolyl-tRNA(Pro) | cytosol | 6.1.1.15 | MAGs_co_8030_fna97_1230_2651 | -
L-Serine:tRNA(Ser) ligase (AMP-forming) | ATP + L-Serine + tRNA(Ser) ⇌ 2 H+ + PPi + AMP + L-Seryl-tRNA(Ser) | cytosol | 6.1.1.11 | MAGs_co_8030_fna6_22488_23750 | -
L-Valine:tRNAVal ligase (AMP-forming) | ATP + L-Valine + tRNA(Val) ⇌ H+ + PPi + AMP + L-Valyl-tRNA(Val) | cytosol | 6.1.1.9 | MAGs_co_8030_fna3_49909_46718 or MAGs_co_8030_fna58_9256_6848 | -
L-Aspartate:tRNA(Asp) ligase (AMP-forming) | ATP + L-Aspartate + tRNA(Asp) ⇌ H+ + PPi + AMP + L-Aspartyl-tRNA(Asp) | cytosol | 6.1.1.23 | MAGs_co_8030_fna2_37333_36083 | -
Lysyl-tRNA synthetase | ATP + L-Lysine + tRNA(Lys) ⇌ H+ + PPi + AMP + L-Lysine-tRNA (Lys) | cytosol | 6.1.1.6 | MAGs_co_8030_fna3_6594_8120 | -

Subsystem: tRNA charging